De Novo Triacylglycerol Biosynthesis TG(20:0/15:0/22:5(7Z,10Z,13Z,16Z,19Z)) (PW170553)

Organism: Rattus norvegicus
Category: Metabolic
Propagated by homology from PW019782

Description:
A triglyceride (TG, triacylglycerol, TAG, or triacylglyceride) is an ester derived from glycerol and three fatty acids. Triglycerides are the main constituents of body fat in humans and other animals, as well as vegetable fat. They are also present in the blood to enable the bidirectional transference of adipose fat and blood glucose from the liver, and are a major component of human skin oils. (Wikipedia) De novo biosynthesis of triglycerides is also known as the phosphatidic acid pathway, and it is mainly associated with the liver and adipose tissue. All membrane-localized enzymes are coloured dark green in the image. First, dihydroxyacetone phosphate (or glycerone phosphate) from glycolysis is used by the cytosolic enzyme glycerol-3-phosphate dehydrogenase [NAD(+)] to synthesize sn-glycerol 3-phosphate. Second, the mitochondrial outer membrane enzyme glycerol-3-phosphate acyltransferase esterifies an acyl-group to the sn-1 position of sn-glycerol 3-phosphate to form 1-acyl-sn-glycerol 3-phosphate (lysophosphatidic acid or LPA). The next three steps are localized to the endoplasmic reticulum membrane. The enzyme 1-acyl-sn-glycerol-3-phosphate acyltransferase converts LPA into phosphatidic acid (1,2-diacyl-sn-glycerol 3-phosphate) by esterifying an acyl-group to the sn-2 position of the glycerol backbone. Next, magnesium-dependent phosphatidate phosphatase catalyzes the conversion of phosphatidic acid into diacylglycerol. Last, the enzyme diacylglycerol O-acyltransferase synthesizes triacylglycerol from diacylglycerol and a fatty acyl-CoA.

Proteins:
Glycerol-3-phosphate dehydrogenase [NAD(+)], cytoplasmic (Gpd1, Q5I0F4)

Metabolites:
Clupanodonoyl-CoA; Coenzyme A; DG(20:0/15:0/0:0); Dihydroxyacetone phosphate; Eicosanoyl-CoA; Glycerol 3-phosphate; Hydrogen Ion; LysoPA(20:0/0:0); NAD; NADH; PA(20:0/15:0); Pentadecanoyl-CoA; Phosphate; TG(20:0/15:0/22:5(7Z,10Z,13Z,16Z,19Z)); Water

Reactions among these elements:
1. Dihydroxyacetone phosphate + NADH => Glycerol 3-phosphate + NAD; catalysed by Glycerol-3-phosphate dehydrogenase [NAD(+)], cytoplasmic
2. Eicosanoyl-CoA + Glycerol 3-phosphate => Coenzyme A + LysoPA(20:0/0:0); catalysed by Glycerol-3-phosphate acyltransferase (Gpat2)
3. LysoPA(20:0/0:0) + Pentadecanoyl-CoA => Coenzyme A + PA(20:0/15:0); catalysed by 1-Acyl-sn-glycerol-3-phosphate acyltransferase
4. PA(20:0/15:0) + Water => DG(20:0/15:0/0:0) + Phosphate; catalysed by Phosphatidate phosphatase
5. DG(20:0/15:0/0:0) + Clupanodonoyl-CoA => TG(20:0/15:0/22:5(7Z,10Z,13Z,16Z,19Z)) + Coenzyme A; catalysed by Diacylglycerol O-acyltransferase